One subsystem of Path2Models BMID000000141878, a genome-scale metabolic model of Vibrio cholerae serotype O1 (strain ATCC 39541 / Ogawa 395 / O395): 5 reactions and 3 genes.
The model assigns no subsystems; reactions are grouped by the KEGG pathway of their KEGG reaction, so a group may be only a fragment of its pathway. Arrows are two-way because the pipeline did not curate directions.

1. trans-3-Chloro-2-propene-1-ol:NAD+ oxidoreductase, EC 1.1.1.1
   H(+) + NADH(2-) + trans-3-Chloroallyl aldehyde <-> 3-chloroprop-2-en-1-ol + NAD(+)  (intracellular)
   Genes: VC0395_A1619
   KEGG R05233

2. cis-3-chloro-2-propene-1-ol:NAD+ oxidoreductase, EC 1.1.1.1
   H(+) + NADH(2-) + cis-3-Chloroallyl aldehyde <-> cis-3-chloroprop-2-en-1-ol + NAD(+)  (intracellular)
   Genes: VC0395_A1619
   KEGG R05234

3. Chloroacetaldehyde:NAD+ oxidoreductase, EC 1.2.1.-, 1.2.1.3
   2 H(+) + NADH(2-) + chloroacetate <-> chloroacetaldehyde + H2O + NAD(+)  (intracellular)
   Genes: VC0395_A0344 or VC0395_A1414
   KEGG R05286

4. R05237, EC 1.2.1.3
   H2O + trans-3-Chloroallyl aldehyde <-> 2 H(+) + 3-chloroacrylate  (intracellular)
   Genes: VC0395_A0344 or VC0395_A1414
   KEGG R05237

5. R05238, EC 1.2.1.3
   H2O + cis-3-Chloroallyl aldehyde <-> 2 H(+) + cis-3-Chloroacrylic acid  (intracellular)
   Genes: VC0395_A0344 or VC0395_A1414
   KEGG R05238

Genes: VC0395_A1619, VC0395_A0344, VC0395_A1414

Subsystem: Chloroalkane and chloroalkene degradation